One subsystem of SRR9206217.asm1 (Gibbons-Lab/2021_microbiome_course_data), a genome-scale metabolic model of an organism or community that the file does not name: 10 reactions and 11 genes.
The model file names no subsystems; reactions are grouped by the subsystem or pathway that their identifiers have in BiGG, VMH, KEGG or MetaCyc, so a group may be only a fragment of its pathway.

1. Beta-glucosidase, EC 3.2.1.21, 3.2.1.74
   Cellobiose + H2O <-> 2 D-Glucose  (cytosol)
   Genes: k141_147_136 or k141_56_46

2. Maltose 6  phosphate glucosidase, EC 3.2.1.122
   H2O + Maltose 6'-phosphate <-> D-Glucose 6-phosphate + D-Glucose  (cytosol)

3. Beta-glucoside kinase
   ATP + Cellobiose + H2O -> ADP + D-Glucose 6-phosphate + D-Glucose + H+  (cytosol)
   Genes: k141_68_18

4. RXN-12960
   ATP + Maltose <-> ADP + H+ + Alpha-maltose 1-phosphate  (cytosol)
   Genes: k141_93_5

5. Maltosyltransferase  4 units specific
   2 Alpha-maltose 1-phosphate -> Glycogen 4 units linear glucan + 2 Phosphate  (cytosol)

6. 1 4 alpha glucan branching enzyme  glyg4n   bglyg4n
   Glycogen 4 units linear glucan -> Branching glycogen 4 units  (cytosol)

7. Glycogen debranching enzyme  bglyg4n   glyg4n
   Branching glycogen 4 units -> Glycogen 4 units linear glucan  (cytosol)
   Genes: k141_89_135

8. Isoamylase
   Branching glycogen 4 units + H2O -> Maltotetraose  (cytosol)
   Genes: k141_89_135

9. Alpha glucosidase, EC 3.2.1.20
   H2O + Maltose -> 2 D-Glucose  (cytosol)
   Genes: k141_101_89 or k141_50_87 or k141_56_8 or k141_93_3 or k141_93_4 or k141_93_5

10. MNXR86162
   Maltose + Phosphate -> H2O + Maltose 6'-phosphate  (cytosol)
   Genes: k141_88_3

Subsystem: Starch and sucrose metabolism